1031746.3 (emmamglass/PATHGENN): Lipopolysaccharide biosynthesis
Organism: Campylobacter hyointestinalis subsp. hyointestinalis LMG 9260
19 reactions and 20 genes.
The model file names no subsystems; reactions are grouped by the subsystem or pathway that their identifiers have in BiGG, VMH, KEGG or MetaCyc, so a group may be only a fragment of its pathway.
The model names genes by KEGG entries, such as chyo:CHH_1343. These are probably homologs, not this organism's own genes.

1. 2-Dehydro-3-deoxy-D-octonate-8-phosphate (rxn32365_c), EC 2.5.1.55, 4.1.2.16
   H2O + Phosphoenolpyruvate + D-Arabinose5-phosphate => 3-Deoxy-D-manno-octulosonate8-phosphate + Phosphate  (cytosol)
   Genes: chyo:CHH_1343

2. 3-Deoxy-Manno-Octulosonate-8-Phosphatase (rxn32076_c), EC 3.1.3.45
   H2O + 3-Deoxy-D-manno-octulosonate8-phosphate => KDO + Phosphate  (cytosol)
   Genes: chyo:CHH_0576

3. CTP:3-deoxy-D-manno-octulosonate cytidylyltransferase (rxn02405_c), EC 2.7.7.38
   CTP + KDO => CMP-KDO + PPi + H+  (cytosol)
   Genes: chyo:CHH_0037 or chyo:CHH_0673

4. Cmp-3-Deoxy-D-Manno-Oct-2-Ulosonate:(Kdo)-Lipid Iva 3-Deoxy-D-Manno-Oct-2-Ulosonate Transferase (rxn03439_c), EC 2.4.99.13
   CMP-KDO + KDO-lipid IV(A) <=> kdo2-lipid iva + CMP + H+  (cytosol)
   Genes: chyo:CHH_1120 or hor:Hore_18890 or hhl:Halha_2401 or apt:APA01_11670

5. LAUROYLACYLTRAN-RXN (rxn20026_c), EC 2.3.1.-, 2.3.1.241
   Dodecanoyl-ACP + kdo2-lipid iva <=> Lauroyl-KDO2-lipid IV(A) + ACP  (cytosol)
   Genes: chyo:CHH_0362 or glo:Glov_2207

6. (3R)-3-Hydroxymyristoyl-[Acyl-Carrier Protein]:Udp-3-O-[(3R)-3-Hydroxymyristoyl]-Alpha-D-Glucosamine N-Acetyltransferase (rxn06723_c), EC 2.3.1.191
   UDP-2,3-bis(3-hydroxytetradecanoyl)glucosamine + ACP <=> UDP-3-O-(beta-hydroxymyristoyl)-D-glucosamine + HMA  (cytosol)
   Genes: chyo:CHH_0753

7. LpxC deacetylase (rxn31098_c), EC 3.5.1.108
   UDP-3-O-(beta-hydroxymyristoyl)-N-acetylglucosamine + H2O <=> Acetate + UDP-3-O-(beta-hydroxymyristoyl)-D-glucosamine  (cytosol)
   Genes: chyo:CHH_1533

8. (R)-3-Hydroxytetradecanoly-[Acyl-Carrier-Protein]:Udp-N-Acetyl-Glucosamine 3-O-(3-Hydroxytetradecanoyl)Transferase (rxn06729_c), EC 2.3.1.129
   UDP-N-acetylglucosamine + H+ + HMA <=> UDP-3-O-(beta-hydroxymyristoyl)-N-acetylglucosamine + ACP  (cytosol)
   Genes: chyo:CHH_1493

9. Cmp-3-Deoxy-D-Manno-Oct-2-Ulosonate:Lipid Iva 3-Deoxy-D-Manno-Oct-2-Ulosonate Transferase (rxn03182_c), EC 2.4.99.12
   Lipid IV(A) + CMP-KDO <=> KDO-lipid IV(A) + CMP + H+  (cytosol)
   Genes: chyo:CHH_1120 or hor:Hore_18890 or hhl:Halha_2401 or apt:APA01_11670

10. D-Glycero-Alpha-D-Manno-Heptose 1,7-Bisphosphate 7-Phosphohydrolase (rxn16613_c), EC 3.1.3.83
   (5R)-5-[(1R)-1-hydroxy-2-(phosphonatooxy)ethyl]-1-O-phosphonato-alpha-D-lyxopyranose + H2O <=> 1-O-phosphonato-D-glycero-alpha-D-manno-heptopyranose + Phosphate  (cytosol)
   Genes: chyo:CHH_0347

11. Udp-2,3-Diacylglucosamine Pyrophosphatase (rxn20046_c), EC 3.6.1.54
   H2O + UDP-2,3-bis(3-hydroxytetradecanoyl)glucosamine => 2 H+ + UMP + Lipid X  (cytosol)
   Genes: chyo:CHH_1480

12. Udp-2,3-Bis(3-Hydroxytetradecanoyl)Glucosamine:2,3-Bis-(3-Hydroxytetradecanoyl)-Alpha-D-Glucosaminyl-1-Phosphate 2,3-Bis(3-Hydroxytetradecanoyl)-Glucosaminyltransferase (rxn03159_c), EC 2.4.1.182
   Lipid X + UDP-2,3-bis(3-hydroxytetradecanoyl)glucosamine <=> Lipid A disaccharide + UDP  (cytosol)
   Genes: chyo:CHH_1483

13. Lipid-A 4'-Kinase (rxn27286_c), EC 2.7.1.130
   ATP + Lipid A disaccharide <=> ADP + H+ + Lipid IV(A)  (cytosol)
   Genes: chyo:CHH_0676

14. sedoheptulose 7-phosphate isomerase (rxn13947_c), EC 5.3.1.28
   Sedoheptulose7-phosphate <=> D-Glycero-D-manno-heptose7-phosphate  (cytosol)
   Genes: chyo:CHH_0350

15. D-glycero-D-manno-heptose 7-phosphate kinase (rxn13941_c), EC 2.7.1.167
   D-Glycero-D-manno-heptose7-phosphate + ATP <=> D-Glycero-D-manno-heptose1-7-bisphosphate + ADP + H+  (cytosol)
   Genes: chyo:CHH_0349

16. D-Glycero-Beta-D-Manno-Heptose 1,7-Bisphosphate 7-Phosphohydrolase (rxn03919_c), EC 3.1.3.82
   H2O + D-Glycero-D-manno-heptose1-7-bisphosphate <=> Phosphate + D-Glycero-D-manno-heptose1-phosphate  (cytosol)
   Genes: chyo:CHH_0347

17. D-glycero-D-manno-hepose 1-phosphate adenyltransferase (rxn13940_c), EC 2.7.7.70
   D-Glycero-D-manno-heptose1-phosphate + ATP => ADP-D-glycero-D-manno-heptose + PPi  (cytosol)
   Genes: chyo:CHH_0349

18. ADP-D-glycero-D-manno-heptose 6-epimerase (rxn03511_c), EC 5.1.3.20
   ADP-D-glycero-D-manno-heptose <=> ADP-L-glycero-D-manno-heptose  (cytosol)
   Genes: chyo:CHH_0348

19. D-glycero-alpha-D-manno-heptose 7-phosphate aldose-ketose-isomerase (rxn16611_c), EC 5.3.1.28
   Sedoheptulose7-phosphate <=> (5R)-5-[(1R)-1-hydroxy-2-(phosphonatooxy)ethyl]-alpha-D-lyxopyranose  (cytosol)
   Genes: chyo:CHH_0350